One subsystem of Path2Models BMID000000142212, a genome-scale metabolic model of Staphylococcus aureus subsp. aureus 11819-97: 2 reactions and 2 genes.
The model assigns no subsystems; reactions are grouped by the KEGG pathway of their KEGG reaction, so a group may be only a fragment of its pathway. Arrows are two-way because the pipeline did not curate directions.

- H(+) + NADH(2-) + acetyl-CoA(4-) <=> CoA + acetaldehyde + NAD(+) in the intracellular. acetaldehyde:NAD+ oxidoreductase (CoA-acetylating) (EC 1.2.1.10), encoded by MS7_0142.
- 2-Hydroxy-5-methyl-cis,cis-muconate <=> 5-methyl-2-oxo-3-hexene-1,6-dioate in the intracellular. 2-Hydroxy-5-methyl-cis,cis-muconate 2-Oxo-5-methyl-cis-muconate isomerase (EC 5.3.2.-), encoded by MS7_1320.

Genes: MS7_0142, MS7_1320

Subsystem: Xylene degradation